Tyrosine metabolism in Campylobacter jejuni subsp jejuni 1997 7
Subsystem of AGORA2 Campylobacter jejuni subsp jejuni 1997 7, a genome-scale metabolic model of Campylobacter jejuni subsp jejuni 1997 7, version 2.01. It holds 7 reactions and 11 genes.

1. 3, 4-Dihydroxyphenylethyleneglycol:NAD+ Oxidoreductase, EC 1.1.1.1
   3,4-Dihydroxymandelaldehyde + proton + Nicotinamide adenine dinucleotide - reduced <=> 3,4-Dihydroxyphenylethyleneglycol + Nicotinamide adenine dinucleotide  (cytosol)
   Genes: CJE21_RS01320

2. Arogenate dehydrogenase (NAD+), EC 1.3.1.43
   L-Arogenate + Nicotinamide adenine dinucleotide <=> Carbon dioxide + Nicotinamide adenine dinucleotide - reduced + L-tyrosine  (cytosol)
   Genes: 889223.3.1486_24.peg

3. 2-iminoacetate synthase
   S-Adenosyl-L-methionine + Nicotinamide adenine dinucleotide phosphate - reduced + L-tyrosine <=> 5-Deoxyadenosine + proton + Iminoglycine + L-methionine + Nicotinamide adenine dinucleotide phosphate + p-Cresol  (cytosol)
   Genes: 889223.3.56.peg

4. Tyrosine Transaminase, EC 2.6.1.1, 2.6.1.5, 2.6.1.57, 2.6.1.9
   2-Oxoglutarate + L-tyrosine <=> 3-(4-hydroxyphenyl)pyruvate + L-glutamate  (cytosol)
   Genes: 889223.3.1404_21.peg or 889223.3.1466_21.peg or 889223.3.593_17_20.peg or 889223.3.593_17_20.peg

5. prephenate dehydrogenase, EC 1.3.1.12
   Nicotinamide adenine dinucleotide + Prephenate => 3-(4-hydroxyphenyl)pyruvate + Carbon dioxide + Nicotinamide adenine dinucleotide - reduced  (cytosol)
   Genes: 889223.3.1486_24.peg

6. PrephenateNADP+ oxidoreductase(decarboxylating), EC 1.3.1.13
   Nicotinamide adenine dinucleotide phosphate + Prephenate => 3-(4-hydroxyphenyl)pyruvate + Carbon dioxide + Nicotinamide adenine dinucleotide phosphate - reduced  (cytosol)
   Genes: CJE21_RS01015 or WP_002851653.1

7. ATP:[protein]-L-tyrosine O-phosphotransferase (receptor-type)
   ATP + proton + Protein tyrosine <=> Protein Tyrosine Phosphate + ADP  (cytosol)
   Genes: WP_002908213.1 or WP_002853269.1 or WP_002907893.1